One subsystem of SRR22360836_bin.1 (ParkinsonLab/Chicken_microbiome), a genome-scale metabolic model of an organism or community that the file does not name: 6 reactions and 1 gene.

reaction | equation | compartment | EC | gene rule | PMID
4-hydroxybenzaldehyde:NAD+ oxidoreductase | H2O + NAD + p-Hydroxybenzaldehyde ⇌ 2 H+ + NADH + 4-Hydroxybenzoate | cytosol | 1.2.1.28 | k141_74828_88_1386 | -
Benzaldehyde:NAD+ oxidoreductase | H2O + NAD + Benzaldehyde ⇌ 2 H+ + NADH + Benzoate | cytosol | 1.2.1.28 | k141_74828_88_1386 | -
p-Methylbenzaldehyde:NADP+ oxidoreductase | H2O + NADP + p-Tolualdehyde ⇌ 2 H+ + NADPH + Toluate | cytosol | 1.2.1.7 | k141_74828_88_1386 | -
rxn03934 | H2O + NADP + o-Tolualdehyde ⇌ 2 H+ + NADPH + o-Toluate | cytosol | 1.2.1.7 | k141_74828_88_1386 | -
rxn03935 | H2O + NADP + m-Tolualdehyde ⇌ 2 H+ + NADPH + m-toluate | cytosol | 1.2.1.7 | k141_74828_88_1386 | -
3-hydroxybenzaldehyde:NAD+ oxidoreductase | H2O + NAD + 3-Hydroxybenzaldehyde ⇌ 2 H+ + NADH + 3-Hydroxybenzoate | cytosol | 1.2.1.28 | k141_74828_88_1386 | -

Subsystem: toluene degradation to benzoate